eco_Lim_v2 (matthewmoore1/Limonene-Project): Methionine Metabolism
Organism: Escherichia coli str. K-12 substr. MG1655
15 reactions and 15 genes.
The model file names no subsystems; reactions are grouped by the subsystem or pathway that their identifiers have in BiGG, VMH, KEGG or MetaCyc, so a group may be only a fragment of its pathway.

1. homoserine O-succinyltransferase (HSST), EC 2.3.1.46
   L-Homoserine + Succinyl-CoA => CoA + O-Succinyl-L-homoserine  (cytoplasm)
   Genes: metA

2. O-succinylhomoserine lyase (L-cysteine) (SHSL1), EC 2.5.1.48
   L-Cysteine + O-Succinyl-L-homoserine => L-Cystathionine + H+ + Succinate  (cytoplasm)
   Genes: metB

3. cystathionine b-lyase (CYSTL), EC 4.4.1.8
   L-Cystathionine + H2O => L-Homocysteine + Ammonium + Pyruvate  (cytoplasm)
   Genes: malY or metC

4. homocysteine S-methyltransferase (HCYSMT), EC 2.1.1, 2.1.1.10
   S-Adenosyl-L-methionine + L-Homocysteine => S-Adenosyl-L-homocysteine + H+ + L-Methionine  (cytoplasm)
   Genes: mmuM

5. S-adenosylhomocysteine nucleosidase (AHCYSNS), EC 3.2.2.9
   S-Adenosyl-L-homocysteine + H2O => Adenine + S-Ribosyl-L-homocysteine  (cytoplasm)
   Genes: mtn

6. S-ribosylhomocysteine cleavage enzyme (RHCCE), EC 4.4.1.21
   S-Ribosyl-L-homocysteine => 4,5-dihydroxy-2,3-pentanedione + L-Homocysteine  (cytoplasm)
   Genes: luxS

7. 4,5-dihydroxy-2,3-pentanedione cyclization (spontaneous) (DHPTDCs2)
   4,5-dihydroxy-2,3-pentanedione => (2R,4S)-2-methyl-2,4-dihydroxydihydrofuran-3-one  (cytoplasm)
   Genes: none (spontaneous)

8. (2R,4S)-2-methyl-2,3,3,4-tetrahydroxytetrahydrofuran synthesis (spontaneous) (MTHTHFSs)
   H2O + (2R,4S)-2-methyl-2,4-dihydroxydihydrofuran-3-one => (2R,4S)-2-methyl-2,3,3,4-tetrahydroxytetrahydrofuran  (cytoplasm)
   Genes: none (spontaneous)

9. Homocysteine Methyltransferase (HCYSMT2), EC 2.1.1.10
   L-Homocysteine + S-Methyl-L-methionine => H+ + 2 L-Methionine  (cytoplasm)
   Genes: mmuM

10. methionine adenosyltransferase (METAT), EC 2.5.1.6
   ATP + H2O + L-Methionine => S-Adenosyl-L-methionine + Phosphate + Diphosphate  (cytoplasm)
   Genes: metK

11. methionine oxidation (spontaneous) (METOX1s)
   Hydrogen peroxide + L-Methionine => H2O + L-Methionine Sulfoxide  (cytoplasm)
   Genes: none (spontaneous)

12. L-methionine-S-oxide reductase (METSOXR1), EC 1.8.4.13, 1.8.4.14
   L-Methionine Sulfoxide + Reduced thioredoxin => H2O + L-Methionine + Oxidized thioredoxin  (cytoplasm)
   Genes: (msrA and trxC) or (msrA and trxA) or (bisC and trxC) or (bisC and trxA)

13. methionine oxidation 2 (spontaneous) (METOX2s)
   Hydrogen peroxide + L-Methionine => H2O + L-methionine-R-sulfoxide  (cytoplasm)
   Genes: none (spontaneous)

14. L-methionine-R-sulfoxide reductase (METSOXR2), EC 1.8.4.14
   L-methionine-R-sulfoxide + Reduced thioredoxin => H2O + L-Methionine + Oxidized thioredoxin  (cytoplasm)
   Genes: (msrB and trxC) or (msrB and trxA)

15. methionine synthase (METS), EC 2.1.1.13
   5-Methyltetrahydrofolate + L-Homocysteine => H+ + L-Methionine + 5,6,7,8-Tetrahydrofolate  (cytoplasm)
   Genes: metH or metE